EMBL GEMs Enterococcus gilvus ATCC BAA 350: Glycerophospholipid metabolism
Organism: Enterococcus gilvus ATCC BAA 350
85 reactions and 13 genes.
The model file names no subsystems; reactions are grouped by the subsystem or pathway that their identifiers have in BiGG, VMH, KEGG or MetaCyc, so a group may be only a fragment of its pathway.

reaction | equation | compartment | EC | gene rule | PMID
2AGPEAT140: 2-acyl-glycerophospho-ethanolamine acyltransferase (n-C14:0) | 2-Acyl-sn-glycero-3-phosphoethanolamine (n-C14:0) + ATP + Tetradecanoate (n-C14:0) → AMP + Phosphatidylethanolamine (ditetradecanoyl, n-C14:0) + Diphosphate | cytosol | - | - | -
ACPPAT120: Acyl-(acyl carrier protein):phosphate acyltransferase (C12:0) | Dodecanoyl-ACP (n-C12:0ACP) + H+ + Phosphate → Acyl carrier protein + Dodecanoly-phosphate (n-C12:0) | cytosol | - | WP_010782033.1 | -
APG3PAT120: Acyl-phosphate:glycerol-3-phosphate acyltransferase (C12:0) | Dodecanoly-phosphate (n-C12:0) + Glycerol 3-phosphate → 1-dodecanoyl-sn-glycerol 3-phosphate + H+ + Phosphate | cytosol | - | WP_010780930.1 | -
AGPAT120: 1-tetradecanoyl-sn-glycerol 3-phosphate O-acyltransferase (n-C12:0) | 1-dodecanoyl-sn-glycerol 3-phosphate + Dodecanoyl-ACP (n-C12:0ACP) → Acyl carrier protein + 1,2-didodecanoyl-sn-glycerol 3-phosphate | cytosol | 2.3.1.51 | - | -
DASYN120: CDP-diacylglycerol synthetase (n-C12:0) | CTP + H+ + 1,2-didodecanoyl-sn-glycerol 3-phosphate → CDP-1,2-didodecanoylglycerol + Diphosphate | cytosol | 2.7.7.41 | WP_010781738.1 | -
PGSA120: Phosphatidylglycerol synthase (n-C12:0) | CDP-1,2-didodecanoylglycerol + Glycerol 3-phosphate → CMP + H+ + Phosphatidylglycerophosphate (didodecanoyl, n-C12:0) | cytosol | 2.7.8.5 | WP_010781400.1 | -
PGPP120: Phosphatidylglycerol phosphate phosphatase (n-C14:0) | H2O + Phosphatidylglycerophosphate (didodecanoyl, n-C12:0) → Phosphatidylglycerol (didodecanoyl, n-C12:0) + Phosphate | cytosol | 3.1.3.27 | - | -
PAPA120: Phosphatidate phosphatase (n-C12:0) | H2O + 1,2-didodecanoyl-sn-glycerol 3-phosphate → 1,2-Diacyl-sn-glycerol (didodecanoyl, n-C12:0) + Phosphate | cytosol | - | - | -
DAGK120: Diacylglycerol kinase (n-C12:0) | 1,2-Diacyl-sn-glycerol (didodecanoyl, n-C12:0) + ATP → ADP + H+ + 1,2-didodecanoyl-sn-glycerol 3-phosphate | cytosol | - | EGCR1_RS06160 | -
ACPPAT140: Acyl-(acyl carrier protein):phosphate acyltransferase (C14:0) | H+ + Myristoyl-ACP (n-C14:0ACP) + Phosphate → Acyl carrier protein + Tetradecanoyl-phosphate (n-C14:0) | cytosol | - | WP_010782033.1 | -
APG3PAT140: Acyl-phosphate:glycerol-3-phosphate acyltransferase (C14:0) | Glycerol 3-phosphate + Tetradecanoyl-phosphate (n-C14:0) → 1-tetradecanoyl-sn-glycerol 3-phosphate + H+ + Phosphate | cytosol | - | WP_010780930.1 | -
AGPAT140: 1-tetradecanoyl-sn-glycerol 3-phosphate O-acyltransferase (n-C14:0) | 1-tetradecanoyl-sn-glycerol 3-phosphate + Myristoyl-ACP (n-C14:0ACP) → Acyl carrier protein + 1,2-ditetradecanoyl-sn-glycerol 3-phosphate | cytosol | 2.3.1.51 | - | -
DASYN140: CDP-diacylglycerol synthetase (n-C14:0) | CTP + H+ + 1,2-ditetradecanoyl-sn-glycerol 3-phosphate → CDP-1,2-ditetradecanoylglycerol + Diphosphate | cytosol | 2.7.7.41 | WP_010781738.1 | -
PGSA140: Phosphatidylglycerol synthase (n-C14:0) | CDP-1,2-ditetradecanoylglycerol + Glycerol 3-phosphate → CMP + H+ + Phosphatidylglycerophosphate (ditetradecanoyl, n-C14:0) | cytosol | - | WP_010781400.1 | -
PGPP140: Phosphatidylglycerol phosphate phosphatase (n-C14:0) | H2O + Phosphatidylglycerophosphate (ditetradecanoyl, n-C14:0) → Phosphatidylglycerol (ditetradecanoyl, n-C14:0) + Phosphate | cytosol | - | - | -
ACPPAT141: Acyl-(acyl carrier protein):phosphate acyltransferase (C14:1) | H+ + Phosphate + Cis-tetradec-7-enoyl-[acyl-carrier protein] (n-C14:1) → Acyl carrier protein + Tetradecanoyl-phosphate (n-C14:1) | cytosol | - | WP_010782033.1 | -
APH141: Acylphosphatase (C14:1) | H2O + Tetradecanoyl-phosphate (n-C14:1) → 2 H+ + Phosphate + Tetradecenoate (n-C14:1) | cytosol | - | WP_010781483.1 | -
2AGPEAT141: 2-acyl-glycerophospho-ethanolamine acyltransferase (n-C14:1) | 2-Acyl-sn-glycero-3-phosphoethanolamine (n-C14:1) + ATP + Tetradecenoate (n-C14:1) → AMP + Phosphatidylethanolamine (ditetradec-7-enoyl, n-C14:1) + Diphosphate | cytosol | - | - | -
ACPPAT160: Acyl-(acyl carrier protein):phosphate acyltransferase (C16:0) | H+ + Palmitoyl-ACP (n-C16:0ACP) + Phosphate → Acyl carrier protein + Hexadecanoyl-phosphate (n-C16:0) | cytosol | - | WP_010782033.1 | -
APG3PAT160: Acyl-phosphate:glycerol-3-phosphate acyltransferase (C16:0) | Glycerol 3-phosphate + Hexadecanoyl-phosphate (n-C16:0) → 1-hexadecanoyl-sn-glycerol 3-phosphate + H+ + Phosphate | cytosol | - | WP_010780930.1 | -
AGPAT160: 1-hexadecanoyl-sn-glycerol 3-phosphate O-acyltransferase (n-C16:0) | 1-hexadecanoyl-sn-glycerol 3-phosphate + Palmitoyl-ACP (n-C16:0ACP) → Acyl carrier protein + 1,2-dihexadecanoyl-sn-glycerol 3-phosphate | cytosol | 2.3.1.51 | - | -
DASYN160: CDP-diacylglycerol synthetase (n-C16:0) | CTP + H+ + 1,2-dihexadecanoyl-sn-glycerol 3-phosphate → CDP-1,2-dihexadecanoylglycerol + Diphosphate | cytosol | 2.7.7.41 | WP_010781738.1 | -
CDPPT160 | CDP-1,2-dihexadecanoylglycerol + Myo-Inositol → CMP + H+ + Phosphatidyl 1D myo inositol | cytosol | - | - | -
PGSA160: Phosphatidylglycerol synthase (n-C16:0) | CDP-1,2-dihexadecanoylglycerol + Glycerol 3-phosphate → CMP + H+ + Phosphatidylglycerophosphate (dihexadecanoyl, n-C16:0) | cytosol | 2.7.8.5 | WP_010781400.1 | -
PGPP160: Phosphatidylglycerol phosphate phosphatase (n-C16:0) | H2O + Phosphatidylglycerophosphate (dihexadecanoyl, n-C16:0) → Phosphatidylglycerol (dihexadecanoyl, n-C16:0) + Phosphate | cytosol | 3.1.3.27 | - | -
PSSA160: Phosphatidylserine syntase (n-C16:0) | CDP-1,2-dihexadecanoylglycerol + L-Serine → CMP + H+ + Phosphatidylserine (dihexadecanoyl, n-C16:0) | cytosol | 2.7.8.8 | - | -
PSD160: Phosphatidylserine decarboxylase (n-C16:0) | H+ + Phosphatidylserine (dihexadecanoyl, n-C16:0) → CO2 + Phosphatidylethanolamine (dihexadecanoyl, n-C16:0) | cytosol | 4.1.1.65 | - | -
ACPPAT161: Acyl-(acyl carrier protein):phosphate acyltransferase (C16:1) | H+ + Cis-hexadec-9-enoyl-[acyl-carrier protein] (n-C16:1) + Phosphate → Acyl carrier protein + Hexadecanoyl-phosphate (n-C16:1) | cytosol | - | WP_010782033.1 | -
APH161: Acylphosphatase (C16:1) | H2O + Hexadecanoyl-phosphate (n-C16:1) → 2 H+ + Hexadecenoate (n-C16:1) + Phosphate | cytosol | - | WP_010781483.1 | -
2AGPEAT161: 2-acyl-glycerophospho-ethanolamine acyltransferase (n-C16:1) | 2-Acyl-sn-glycero-3-phosphoethanolamine (n-C16:1) + ATP + Hexadecenoate (n-C16:1) → AMP + Phosphatidylethanolamine (dihexadec-9enoyl, n-C16:1) + Diphosphate | cytosol | - | - | -
ACPPAT180: Acyl-(acyl carrier protein):phosphate acyltransferase (C18:0) | H+ + Octadecanoyl-ACP (n-C18:0ACP) + Phosphate → Acyl carrier protein + Octadecanoyl-phosphate (n-C18:0) | cytosol | - | WP_010782033.1 | -
APG3PAT180: Acyl-phosphate:glycerol-3-phosphate acyltransferase (C18:0) | Glycerol 3-phosphate + Octadecanoyl-phosphate (n-C18:0) → 1-octadecanoyl-sn-glycerol 3-phosphate + H+ + Phosphate | cytosol | - | WP_010780930.1 | -
AGPAT180: 1-octadecanoyl-sn-glycerol 3-phosphate O-acyltransferase (n-C18:0) | 1-octadecanoyl-sn-glycerol 3-phosphate + Octadecanoyl-ACP (n-C18:0ACP) → Acyl carrier protein + 1,2-dioctadecanoyl-sn-glycerol 3-phosphate | cytosol | 2.3.1.51 | - | -
DASYN180: CDP-diacylglycerol synthetase (n-C18:0) | CTP + H+ + 1,2-dioctadecanoyl-sn-glycerol 3-phosphate → CDP-1,2-dioctadecanoylglycerol + Diphosphate | cytosol | 2.7.7.41 | WP_010781738.1 | -
PGSA180: Phosphatidylglycerol synthase (n-C18:0) | CDP-1,2-dioctadecanoylglycerol + Glycerol 3-phosphate → CMP + H+ + Phosphatidylglycerophosphate (dioctadecanoyl, n-C18:0) | cytosol | 2.7.8.5 | WP_010781400.1 | -
PGPP180: Phosphatidylglycerol phosphate phosphatase (n-C18:0) | H2O + Phosphatidylglycerophosphate (dioctadecanoyl, n-C18:0) → Phosphatidylglycerol (dioctadecanoyl, n-C18:0) + Phosphate | cytosol | 3.1.3.27 | - | -
ACPPAT181: Acyl-(acyl carrier protein):phosphate acyltransferase (C18:1) | H+ + Cis-octadec-11-enoyl-[acyl-carrier protein] (n-C18:1) + Phosphate → Acyl carrier protein + Octadecanoyl-phosphate (n-C18:1) | cytosol | - | WP_010782033.1 | -
APG3PAT181: Acyl-phosphate:glycerol-3-phosphate acyltransferase (C18:1) | Glycerol 3-phosphate + Octadecanoyl-phosphate (n-C18:1) → 1-octadec-11-enoyl-sn-glycerol 3-phosphate + H+ + Phosphate | cytosol | - | WP_010780930.1 | -
AGPAT181: 1-octadec-7-enoyl-sn-glycerol 3-phosphate O-acyltransferase (n-C18:1) | 1-octadec-11-enoyl-sn-glycerol 3-phosphate + Cis-octadec-11-enoyl-[acyl-carrier protein] (n-C18:1) → Acyl carrier protein + 1,2-dioctadec-11-enoyl-sn-glycerol 3-phosphate | cytosol | 2.3.1.51 | - | -
DASYN181: CDP-diacylglycerol synthetase (n-C18:1) | CTP + H+ + 1,2-dioctadec-11-enoyl-sn-glycerol 3-phosphate → CDP-1,2-dioctadec-11-enoylglycerol + Diphosphate | cytosol | 2.7.7.41 | WP_010781738.1 | -
PGSA181: Phosphatidylglycerol synthase (n-C18:1) | CDP-1,2-dioctadec-11-enoylglycerol + Glycerol 3-phosphate → CMP + H+ + Phosphatidylglycerophosphate (dioctadec-11-enoyl, n-C18:1) | cytosol | 2.7.8.5 | WP_010781400.1 | -
PGPP181: Phosphatidylglycerol phosphate phosphatase (n-C18:1) | H2O + Phosphatidylglycerophosphate (dioctadec-11-enoyl, n-C18:1) → Phosphatidylglycerol (dioctadec-11-enoyl, n-C18:1) + Phosphate | cytosol | 3.1.3.27 | - | -
PAPA181: Phosphatidate phosphatase (n-C18:1) | H2O + 1,2-dioctadec-11-enoyl-sn-glycerol 3-phosphate → 1,2-Diacyl-sn-glycerol (dioctadec-11-enoyl, n-C18:1) + Phosphate | cytosol | - | - | -
DAGK181: Diacylglycerol kinase (n-C18:1) | 1,2-Diacyl-sn-glycerol (dioctadec-11-enoyl, n-C18:1) + ATP → ADP + H+ + 1,2-dioctadec-11-enoyl-sn-glycerol 3-phosphate | cytosol | - | EGCR1_RS06160 | -
ALR4x: Aldose reductase (acetol) | Acetol + H+ + Nicotinamide adenine dinucleotide - reduced → (R)-Propane-1,2-diol + Nicotinamide adenine dinucleotide | cytosol | - | WP_010781967.1 | -
DAGK140: Diacylglycerol kinase (n-C14:0) | 1,2-Diacyl-sn-glycerol (ditetradecanoyl, n-C14:0) + ATP → ADP + H+ + 1,2-ditetradecanoyl-sn-glycerol 3-phosphate | cytosol | - | EGCR1_RS06160 | -
DAGK160: Diacylglycerol kinase (n-C16:0) | 1,2-Diacyl-sn-glycerol (dihexadecanoyl, n-C16:0) + ATP → ADP + H+ + 1,2-dihexadecanoyl-sn-glycerol 3-phosphate | cytosol | 2.7.1.107 | EGCR1_RS06160 | -
DAGK180: Diacylglycerol kinase (n-C18:0) | 1,2-Diacyl-sn-glycerol (dioctadecanoyl, n-C18:0) + ATP → ADP + H+ + 1,2-dioctadecanoyl-sn-glycerol 3-phosphate | cytosol | - | EGCR1_RS06160 | -
LPLIPAL2E160: Lysophospholipase L2 (2-acylglycerophosphoethanolamine, n-C16:0) | 2-Acyl-sn-glycero-3-phosphoethanolamine (n-C16:0) + H2O → Sn-Glycero-3-phosphoethanolamine + H+ + Hexadecanoate (n-C16:0) | cytosol | 3.1.1.5 | WP_010778999.1 | -
GPDDA2: Glycerophosphodiester phosphodiesterase (Glycerophosphoethanolamine) | Sn-Glycero-3-phosphoethanolamine + H2O → Ethanolamine + Glycerol 3-phosphate + H+ | cytosol | 3.1.4.46 | WP_010781182.1 or WP_010782117.1 | -
G3PAT120: Glycerol-3-phosphate acyltransferase (C12:0) | Dodecanoyl-ACP (n-C12:0ACP) + Glycerol 3-phosphate → 1-dodecanoyl-sn-glycerol 3-phosphate + Acyl carrier protein | cytosol | 2.3.1.15 | WP_010782033.1 | -
G3PAT140: Glycerol-3-phosphate acyltransferase (C14:0) | Glycerol 3-phosphate + Myristoyl-ACP (n-C14:0ACP) → 1-tetradecanoyl-sn-glycerol 3-phosphate + Acyl carrier protein | cytosol | 2.3.1.15 | WP_010782033.1 | -
G3PAT160: Glycerol-3-phosphate acyltransferase (C16:0) | Glycerol 3-phosphate + Palmitoyl-ACP (n-C16:0ACP) → 1-hexadecanoyl-sn-glycerol 3-phosphate + Acyl carrier protein | cytosol | 2.3.1.15 | WP_010782033.1 | -
G3PAT180: Glycerol-3-phosphate acyltransferase (C18:0) | Glycerol 3-phosphate + Octadecanoyl-ACP (n-C18:0ACP) → 1-octadecanoyl-sn-glycerol 3-phosphate + Acyl carrier protein | cytosol | 2.3.1.15 | WP_010782033.1 | -
G3PAT181: Glycerol-3-phosphate acyltransferase (C18:1) | Glycerol 3-phosphate + Cis-octadec-11-enoyl-[acyl-carrier protein] (n-C18:1) → 1-octadec-11-enoyl-sn-glycerol 3-phosphate + Acyl carrier protein | cytosol | 2.3.1.15 | WP_010782033.1 | -
G3PD1: Glycerol-3-phosphate dehydrogenase (NAD) | Glycerol 3-phosphate + Nicotinamide adenine dinucleotide ⇌ Dihydroxyacetone phosphate + H+ + Nicotinamide adenine dinucleotide - reduced | cytosol | 1.1.1.94 | WP_010780843.1 or WP_010781544.1 | -
G3PD4: Glycerol 3 phosphate dehydrogenase  menaquinone 7 | Glycerol 3-phosphate + Menaquinone 7 → Dihydroxyacetone phosphate + Menaquinol 7 | cytosol | - | WP_010779234.1 | -
LPLIPAL2G120: Lysophospholipase L2 (2-acylglycerophosphoglycerol, n-C12:0) | 2-Acyl-sn-glycero-3-phosphoglycerol (n-C12:0) + H2O → Dodecanoate (n-C12:0) + Glycerophosphoglycerol + H+ | cytosol | - | - | -
2AGPEAT120: 2-acyl-glycerophospho-ethanolamine acyltransferase (n-C12:0) | 2-Acyl-sn-glycero-3-phosphoethanolamine (n-C12:0) + ATP + Dodecanoate (n-C12:0) → AMP + Phosphatidylethanolamine (didodecanoyl, n-C12:0) + Diphosphate | cytosol | - | - | -
GPDDA4: Glycerophosphodiester phosphodiesterase (Glycerophosphoglycerol) | Glycerophosphoglycerol + H2O → Glycerol + Glycerol 3-phosphate + H+ | cytosol | 3.1.4.46 | WP_010781182.1 or WP_010782117.1 | -
LPLIPAL2G180: Lysophospholipase L2 (2-acylglycerophosphoglycerol, n-C18:0) | 2-Acyl-sn-glycero-3-phosphoglycerol (n-C18:0) + H2O → Glycerophosphoglycerol + H+ + Octadecanoate (n-C18:0) | cytosol | - | - | -
2AGPEAT180: 2-acyl-glycerophospho-ethanolamine acyltransferase (n-C18:0) | 2-Acyl-sn-glycero-3-phosphoethanolamine (n-C18:0) + ATP + Octadecanoate (n-C18:0) → AMP + Phosphatidylethanolamine (dioctadecanoyl, n-C18:0) + Diphosphate | cytosol | 2.3.1.40 | - | -
LPLIPAL2G181: Lysophospholipase L2 (2-acylglycerophosphoglycerol, n-C18:1) | 2-Acyl-sn-glycero-3-phosphoglycerol (n-C18:1) + H2O → Glycerophosphoglycerol + H+ + Octadecenoate (n-C18:1) | cytosol | - | - | -
2AGPEAT181: 2-acyl-glycerophospho-ethanolamine acyltransferase (n-C18:1) | 2-Acyl-sn-glycero-3-phosphoethanolamine (n-C18:1) + ATP + Octadecenoate (n-C18:1) → AMP + Phosphatidylethanolamine (dioctadec-11-enoyl, n-C18:1) + Diphosphate | cytosol | - | - | -
PAPA140pp: Phosphatidate phosphatase (periplasmic, n-C14:0) | H2O + 1,2-ditetradecanoyl-sn-glycerol 3-phosphate → 1,2-Diacyl-sn-glycerol (ditetradecanoyl, n-C14:0) + Phosphate | periplasm | - | - | -
PAPA180pp: Phosphatidate phosphatase (periplasmic, n-C18:0) | H2O + 1,2-dioctadecanoyl-sn-glycerol 3-phosphate → 1,2-Diacyl-sn-glycerol (dioctadecanoyl, n-C18:0) + Phosphate | periplasm | - | - | -
PGPP180pp: Phosphatidylglycerol phosphate phosphatase (periplasm, n-C18:0) | H2O + Phosphatidylglycerophosphate (dioctadecanoyl, n-C18:0) → Phosphatidylglycerol (dioctadecanoyl, n-C18:0) + Phosphate | periplasm | 3.1.3.27 | - | -
PLIPA1G180pp: Phospholipase A1 (phosphatidylglycerol, n-C18:0) (periplasm) | H2O + Phosphatidylglycerol (dioctadecanoyl, n-C18:0) → 2-Acyl-sn-glycero-3-phosphoglycerol (n-C18:0) + H+ + Octadecanoate (n-C18:0) | periplasm | - | - | -
PLIPA1E120pp: Phospholipase A1 (phosphatidylethanolamine, n-C12:0) (periplasm) | H2O + Phosphatidylethanolamine (didodecanoyl, n-C12:0) → 2-Acyl-sn-glycero-3-phosphoethanolamine (n-C12:0) + Dodecanoate (n-C12:0) + H+ | periplasm | - | - | -
PLIPA1E140pp: Phospholipase A1 (phosphatidylethanolamine, n-C14:0) (periplasm) | H2O + Phosphatidylethanolamine (ditetradecanoyl, n-C14:0) → 2-Acyl-sn-glycero-3-phosphoethanolamine (n-C14:0) + H+ + Tetradecanoate (n-C14:0) | periplasm | - | - | -
PLIPA1E141pp: Phospholipase A1 (phosphatidylethanolamine, n-C14:1) (periplasm) | H2O + Phosphatidylethanolamine (ditetradec-7-enoyl, n-C14:1) → 2-Acyl-sn-glycero-3-phosphoethanolamine (n-C14:1) + H+ + Tetradecenoate (n-C14:1) | periplasm | - | - | -
PLIPA1E160pp: Phospholipase A1 (phosphatidylethanolamine, n-C16:0) (periplasm) | H2O + Phosphatidylethanolamine (dihexadecanoyl, n-C16:0) → 2-Acyl-sn-glycero-3-phosphoethanolamine (n-C16:0) + H+ + Hexadecanoate (n-C16:0) | periplasm | 3.1.1.32 | - | -
PLIPA1E161pp: Phospholipase A1 (phosphatidylethanolamine, n-C16:1) (periplasm) | H2O + Phosphatidylethanolamine (dihexadec-9enoyl, n-C16:1) → 2-Acyl-sn-glycero-3-phosphoethanolamine (n-C16:1) + H+ + Hexadecenoate (n-C16:1) | periplasm | - | - | -
PLIPA1E180pp: Phospholipase A1 (phosphatidylethanolamine, n-C18:0) (periplasm) | H2O + Phosphatidylethanolamine (dioctadecanoyl, n-C18:0) → 2-Acyl-sn-glycero-3-phosphoethanolamine (n-C18:0) + H+ + Octadecanoate (n-C18:0) | periplasm | 3.1.1.32 | - | -
PLIPA1E181pp: Phospholipase A1 (phosphatidylethanolamine, n-C18:1) (periplasm) | H2O + Phosphatidylethanolamine (dioctadec-11-enoyl, n-C18:1) → 2-Acyl-sn-glycero-3-phosphoethanolamine (n-C18:1) + H+ + Octadecenoate (n-C18:1) | periplasm | - | - | -
PLIPA1G120pp: Phospholipase A1 (phosphatidylglycerol, n-C12:0) (periplasm) | H2O + Phosphatidylglycerol (didodecanoyl, n-C12:0) → 2-Acyl-sn-glycero-3-phosphoglycerol (n-C12:0) + Dodecanoate (n-C12:0) + H+ | periplasm | - | - | -
PLIPA1G181pp: Phospholipase A1 (phosphatidylglycerol, n-C18:1) (periplasm) | H2O + Phosphatidylglycerol (dioctadec-11-enoyl, n-C18:1) → 2-Acyl-sn-glycero-3-phosphoglycerol (n-C18:1) + H+ + Octadecenoate (n-C18:1) | periplasm | - | - | -
PLIPA2G140pp: Phospholipase A2 (phosphatidylglycerol, n-C14:0) (periplasm) | H2O + Phosphatidylglycerol (ditetradecanoyl, n-C14:0) → 1-Acyl-sn-glycero-3-phosphoglycerol (n-C14:0) + H+ + Tetradecanoate (n-C14:0) | periplasm | - | - | -
LPLIPAL1G140pp: Lysophospholipase L1 (2-acylglycerophosphoglycerol, n-C14:0) (periplasm) | 1-Acyl-sn-glycero-3-phosphoglycerol (n-C14:0) + H2O → Glycerophosphoglycerol + H+ + Tetradecanoate (n-C14:0) | periplasm | - | - | -
CLPNH160pp: Cardiolipin hydrolase (periplasm, n-C16:0) | Cardiolipin (tetrahexadecanoyl, n-C16:0) + H2O → H+ + 1,2-dihexadecanoyl-sn-glycerol 3-phosphate + Phosphatidylglycerol (dihexadecanoyl, n-C16:0) | periplasm | - | - | -
PLIPA2A160pp: Phospholipase A2 (phosphatidate, n-C16:0) (periplasm) | H2O + 1,2-dihexadecanoyl-sn-glycerol 3-phosphate → 1-hexadecanoyl-sn-glycerol 3-phosphate + H+ + Hexadecanoate (n-C16:0) | periplasm | 3.1.1.4 | - | -
LPLIPAL1A160pp: Lysophospholipase L1 (2-acylglycerophosphotidate, n-C16:0) (periplasm) | 1-hexadecanoyl-sn-glycerol 3-phosphate + H2O → Glycerol 3-phosphate + H+ + Hexadecanoate (n-C16:0) | periplasm | 3.1.1.5 | - | -
CLPNS160pp: Cardiolipin synthase (periplasmic, n-C16:0) | 2 Phosphatidylglycerol (dihexadecanoyl, n-C16:0) ⇌ Cardiolipin (tetrahexadecanoyl, n-C16:0) + Glycerol | periplasm | - | - | -
DAGK161: Diacylglycerol kinase (n-C16:1) | 1,2-Diacyl-sn-glycerol (dihexadec-9-enoyl, n-C16:1) + ATP → ADP + H+ + 1,2-dihexadec-9-enoyl-sn-glycerol 3-phosphate | cytosol | - | EGCR1_RS06160 | -
PAPA161: Phosphatidate phosphatase (n-C16:1) | H2O + 1,2-dihexadec-9-enoyl-sn-glycerol 3-phosphate → 1,2-Diacyl-sn-glycerol (dihexadec-9-enoyl, n-C16:1) + Phosphate | cytosol | - | - | -

Genes: WP_010782033.1, WP_010781967.1, WP_010780930.1, WP_010781483.1, EGCR1_RS06160, WP_010781738.1, WP_010780843.1, WP_010781544.1, WP_010779234.1, WP_010781182.1, WP_010782117.1, WP_010778999.1, WP_010781400.1